One subsystem of 1984871.0 (lanl/friendlyNets), a genome-scale metabolic model of Bifidobacterium vansinderenii: 13 reactions and 7 genes.
The model file names no subsystems; reactions are grouped by the subsystem or pathway that their identifiers have in BiGG, VMH, KEGG or MetaCyc, so a group may be only a fragment of its pathway.

1. 1-Deoxy-D-xylulose-5-phosphate isomeroreductase, EC 1.1.1.267
   2-C-methyl-D-erythritol4-phosphate + NADP <-> 1-deoxy-D-xylulose5-phosphate + NADPH + H+  (cytosol)
   Genes: WP_093960156.1

2. CTP: 2-C-Methyl-D-erythritol 4-phosphate cytidylyltransferase, EC 2.7.7.60
   CTP + 2-C-methyl-D-erythritol4-phosphate -> PPi + 4--cytidine5-diphospho-2-C-methyl-D-erythritol  (cytosol)
   Genes: WP_093960739.1

3. ATP:4-(Cytidine 5'-diphospho)-2-C-methyl-D-erythritol 2-phosphotransferase, EC 2.7.1.148
   4--cytidine5-diphospho-2-C-methyl-D-erythritol + ATP -> ADP + H+ + 2-phospho-4--cytidine5-diphospho-2-C-methyl-D-erythritol  (cytosol)
   Genes: WP_233133665.1

4. 2-Phospho-4-(cytidine 5'-diphospho)-2-C-methyl-D-erythritol CMP-lyase (cyclizing), EC 4.6.1.12
   2-phospho-4--cytidine5-diphospho-2-C-methyl-D-erythritol <-> 2-C-methyl-D-erythritol2-4-cyclodiphosphate + CMP  (cytosol)
   Genes: WP_093961482.1

5. (E)-4-hydroxy-3-methylbut-2-en-1-yl-diphosphate:oxidized ferredoxinoxidoreductase (hydrating), EC 1.17.7.1
   2 H+ + 2-C-methyl-D-erythritol2-4-cyclodiphosphate + 2 Reducedferredoxin -> H2O + 1-Hydroxy-2-methyl-2-butenyl 4-diphosphate + 2 Oxidizedferredoxin  (cytosol)

6. 1-hydroxy-2-methyl-2-(E)-butenyl 4-diphosphate reductase (dmpp), EC 1.17.1.2
   1-Hydroxy-2-methyl-2-butenyl 4-diphosphate + NADH + H+ -> DMAPP + H2O + NAD  (cytosol)
   Genes: WP_093961303.1

7. Dimethylallyl-diphosphate:isopentenyl-diphosphate, EC 2.5.1.1
   Isopentenyldiphosphate + DMAPP -> Geranyldiphosphate + PPi + H+  (cytosol)

8. Geranyl-diphosphate:isopentenyl-diphosphate geranyltrans-transferase, EC 2.5.1.10
   Isopentenyldiphosphate + Geranyldiphosphate -> PPi + H+ + Farnesyldiphosphate  (cytosol)

9. trans,trans-Farnesyl-diphosphate:isopentenyl-diphosphate farnesyltranstransferase, EC 2.5.1.29
   Isopentenyldiphosphate + Farnesyldiphosphate -> Geranylgeranyl diphosphate + PPi + H+  (cytosol)
   Genes: WP_093961379.1

10. (2E,6E)-farnesyl-diphosphate:isopentenyl-diphosphate farnesyltranstransferase (adding 4 isopentenyl units), EC 2.5.1.30
   4 Isopentenyldiphosphate + Farnesyldiphosphate -> 4 PPi + 4 H+ + all-trans-Heptaprenyl diphosphate  (cytosol)

11. isopentenyl-diphosphate:NAD(P)+ oxidoreductase, EC 1.17.1.2
   NADPH + H+ + 1-Hydroxy-2-methyl-2-butenyl 4-diphosphate -> H2O + NADP + Isopentenyldiphosphate  (cytosol)
   Genes: WP_093961303.1

12. (2Z,6E)-farnesyl-diphosphate:isopentenyl-diphosphate farnesylcistransferase (adding 7 isopentenyl units), EC 2.5.1.86
   (2Z,6E)-Farnesyl diphosphate + 7 Isopentenyldiphosphate -> (2Z,6Z,10Z,14Z,18Z,22Z,26Z,30Z,34E)-Decaprenyl diphosphate + 7 PPi + 7 H+  (cytosol)
   Genes: WP_093960083.1

13. (2E,6E)-farnesyl-diphosphate:isopentenyl-diphosphate cistransferase (adding 8 isopentenyl units), EC 2.5.1.31
   7 Isopentenyldiphosphate + trans,trans,cis-Geranylgeranyl diphosphate -> 7 PPi + 7 H+ + Bactoprenyl diphosphate  (cytosol)

Genes: WP_093961379.1, WP_093960156.1, WP_093961482.1, WP_233133665.1, WP_093961303.1, WP_093960739.1, WP_093960083.1

Subsystem: Terpenoid backbone biosynthesis